6-hydroxymethyl-dihydropterin diphosphate biosynthesis II (Methanocaldococcus) in an organism or community that the file does not name
Subsystem of bin1 (pavan-kumar-s/community_modelling), a genome-scale metabolic model of an organism or community that the file does not name. It holds 3 reactions and 1 gene.

reaction | equation | compartment | EC | gene rule | PMID
2-amino-4-hydroxy-6-(D-erythro-1,2,3-trihydroxypropyl)-7,8-dihydropteridine glycolaldehyde-lyase | Dihydroneopterin => Glycolaldehyde + 6-hydroxymethyl dihydropterin | cytosol | 4.1.2.25 | - | -
ATP:2-amino-4-hydroxy-6-hydroxymethyl-7,8-dihydropteridine 6'-pyrophosphotransferase | ATP + 6-hydroxymethyl dihydropterin => H+ + AMP + 2-Amino-4-hydroxy-6-hydroxymethyl-7-8-dihydropteridinediphosphate | cytosol | 2.7.6.3 | NODE_5_314597_314121 | -
2-amino-4-hydroxy-6-hydroxymethyldihydropteridine diphosphokinase | ATP + 2-amino-6-[1-hydroxyethyl]-7-methyl-7,8-dihydropterin => 2 H+ + AMP + [1-(2-amino-7-methyl-4-oxo-7,8-dihydro-3H-pteridin-6-yl)]ethyl diphosphate | cytosol | 2.7.6.3 | NODE_5_314597_314121 | -